Nicotinate and nicotinamide metabolism in an organism or community that the file does not name
Subsystem of Model Exported from COBRA Toolbox (emilpaulitz/PCM), a genome-scale metabolic model of an organism or community that the file does not name. It holds 12 reactions and 43 genes.

1. L-aspartate:oxygen oxidoreductase, EC 1.4.3.16
   O2, oxygen + Aspartate => Hydrogen peroxide + iminoaspartate  (chloroplast)
   Genes: ATBur_0_5G22650

2. NADPH:NAD+ oxidoreductase, EC 1.6.1.1, 1.6.1.2, 1.6.1.3
   NAD+ + NADPH <=> NADH + NADP+  (chloroplast)

3. NAD+ phosphohydrolase, EC 3.6.1.22, 3.6.1.9
   H2O, water + NAD+ => Adenosine 5-monophosphate + 2 H+, proton + Nicotinamide D-ribonucleotide  (chloroplast)
   Genes: At5g20070
   Note: Imported from aragem model, gpr from Uniprot

4. nicotinamide amidohydrolase, EC 3.5.1.19
   H2O, water + H+, proton + Nicotinamide => Ammonia + Nicotinate  (chloroplast)
   Genes: GRMZM2G022192_T01.CDS or GRMZM5G819320_T01.CDS or GRMZM2G022192_T03.CDS or GRMZM5G819320_T02.CDS or GRMZM2G022192_T02.CDS or GRMZM2G443495_T02.CDS or GRMZM2G053466_T07.CDS or GRMZM2G169087_T01.CDS or GRMZM2G117614_T01.CDS or GRMZM2G053466_T08.CDS or GRMZM2G117614_T04.CDS or GRMZM2G111309_T01.CDS or GRMZM2G053466_T04.CDS or GRMZM2G443495_T04.CDS or GRMZM2G443495_T05.CDS or GRMZM2G159542_T02.CDS or GRMZM2G117614_T03.CDS or GRMZM2G443495_T01.CDS or GRMZM2G053466_T03.CDS or GRMZM2G159542_T01.CDS or GRMZM2G053466_T01.CDS or GRMZM2G053466_T02.CDS or GRMZM2G103825_T01.CDS or GRMZM2G023023_T01.CDS or GRMZM2G053466_T06.CDS or GRMZM2G443495_T03.CDS or GRMZM2G117614_T02.CDS or GRMZM2G053466_T05.CDS
   Note: Evidence and GPR from Uniprot or BRENDA

5. 5-phospho-alpha-D-ribose 1-diphosphate:nicotinate ligase (ADP, diphosphate-forming), EC 6.3.4.21
   H2O, water + Adenosine 5-triphosphate + 5-Phosphoribosyl 1-pyrophosphate + Nicotinate => Adenosine 5-diphosphate + Orthophosphate + Diphosphate, Pyrophosphate + H+, proton + Nicotinic acid ribonucleotide  (chloroplast)
   Genes: Potri.007G045400 or Potri.005G139800
   Note: Evidence and GPR from Uniprot or BRENDA

6. ATP:nicotinamide-nucleotide adenylyltransferase, EC 2.7.7.1, 2.7.7.18
   Adenosine 5-triphosphate + H+, proton + Nicotinamide D-ribonucleotide => NAD+ + Diphosphate, Pyrophosphate  (chloroplast)
   Genes: unknown gene
   Note: Evidence and GPR from Uniprot or BRENDA

7. ATP:nicotinamide-nucleotide adenylyltransferase, EC 2.7.7.1, 2.7.7.18
   Adenosine 5-triphosphate + H+, proton + Nicotinic acid ribonucleotide => Diphosphate, Pyrophosphate + Deamino-NAD+  (chloroplast)
   Genes: Potri.005G032300 or Potri.013G021900 or Potri.T047200
   Note: Evidence and GPR from Uniprot or BRENDA

8. deamino-NAD+ nucleotidohydrolase, EC 3.6.1.22, 3.6.1.9
   H2O, water + Deamino-NAD+ => Adenosine 5-monophosphate + 2 H+, proton + Nicotinic acid ribonucleotide  (chloroplast)
   Genes: At5g20070
   Note: Imported from aragem model, gpr from Uniprot

9. deamido-NAD+:ammonia ligase (AMP-forming), EC 6.3.1.5, 6.3.5.1
   Adenosine 5-triphosphate + Ammonia + Deamino-NAD+ => NAD+ + Diphosphate, Pyrophosphate + Adenosine 5-monophosphate + H+, proton  (chloroplast)
   Genes: unknown gene
   Note: Evidence and GPR from Uniprot or BRENDA

10. deamido-NAD+:L-glutamine amido-ligase (AMP-forming), EC 6.3.5.1
   H2O, water + Adenosine 5-triphosphate + Glutamine + Deamino-NAD+ => NAD+ + Diphosphate, Pyrophosphate + Adenosine 5-monophosphate + Glutamate + H+, proton  (chloroplast)
   Genes: Potri.003G143700 or Potri.001G087400
   Note: Evidence and GPR from Uniprot or BRENDA

11. NADP+ 2'-phosphohydrolase, EC 3.1.3.108
   H2O, water + NADP+ => NAD+ + Orthophosphate  (chloroplast)
   Genes: GRMZM5G839422_T01.CDS or GRMZM2G110063_T01.CDS or GRMZM2G110063_T02.CDS
   Note: Evidence and GPR from Uniprot or BRENDA

12. succinate-semialdehyde:NAD+ oxidoreductase, EC 1.2.1.16, 1.2.1.24
   H2O, water + NAD+ + Succinate semialdehyde => NADH + H+, proton + Succinate  (chloroplast)
   Genes: Potri.016G102000 or Potri.010G174000 or Potri.008G081900
   Note: Evidence and GPR from Uniprot or BRENDA

Genes: ATBur_0_5G22650, At5g20070, GRMZM5G839422_T01.CDS, GRMZM2G110063_T01.CDS, GRMZM2G110063_T02.CDS, GRMZM2G022192_T01.CDS, GRMZM5G819320_T01.CDS, GRMZM2G022192_T03.CDS, GRMZM5G819320_T02.CDS, GRMZM2G022192_T02.CDS, GRMZM2G443495_T02.CDS, GRMZM2G053466_T07.CDS, GRMZM2G169087_T01.CDS, GRMZM2G117614_T01.CDS, GRMZM2G053466_T08.CDS, GRMZM2G117614_T04.CDS, GRMZM2G111309_T01.CDS, GRMZM2G053466_T04.CDS, GRMZM2G443495_T04.CDS, GRMZM2G443495_T05.CDS, GRMZM2G159542_T02.CDS, GRMZM2G117614_T03.CDS, GRMZM2G443495_T01.CDS, GRMZM2G053466_T03.CDS, GRMZM2G159542_T01.CDS, GRMZM2G053466_T01.CDS, GRMZM2G053466_T02.CDS, GRMZM2G103825_T01.CDS, GRMZM2G023023_T01.CDS, GRMZM2G053466_T06.CDS, GRMZM2G443495_T03.CDS, GRMZM2G117614_T02.CDS, GRMZM2G053466_T05.CDS, Potri.016G102000, Potri.010G174000, Potri.008G081900, Potri.003G143700, Potri.001G087400, Potri.007G045400, Potri.005G139800, Potri.005G032300, Potri.013G021900, Potri.T047200